iCbes, Genome-scale metabolic model of Cladicellulosiruptor bescii (zhanglab/GEM-iCbes): "Vitamin B6 metabolism"
Organism: an organism or community that the file does not name
5 reactions and 5 genes.

1. Pyridoxamine-5'-phosphate:2-oxoglutarate aminotransferase (D-glutamate-forming) (R01580), EC 2.6.1.54
   2-Oxoglutarate + Pyridoxamine phosphate <=> Pyridoxal phosphate + D-Glutamate  (cytosol)
   Genes: Athe_1910

2. pyridoxamine:2-oxoglutarate aminotransferase (R05839), EC 2.6.1.54
   2-Oxoglutarate + Pyridoxamine <=> D-Glutamate + Pyridoxal  (cytosol)
   Genes: Athe_1910

3. O-Phospho-4-hydroxy-L-threonine:2-oxoglutarate aminotransferase (R05085), EC 2.6.1.52
   2-Oxoglutarate + O-Phospho-4-hydroxy-L-threonine <=> L-Glutamate + 2-Oxo-3-hydroxy-4-phosphobutanoate  (cytosol)
   Genes: Athe_2126

4. O-Phospho-4-hydroxy-L-threonine phospho-lyase (adding water) (R05086), EC 4.2.3.1
   H2O + O-Phospho-4-hydroxy-L-threonine <=> Orthophosphate + 4-Hydroxy-L-threonine  (cytosol)
   Genes: Athe_0655

5. D-ribulose 5-phosphate,D-glyceraldehyde 3-phosphate pyridoxal 5'-phosphate-lyase (R07456), EC 4.3.3.6
   L-Glutamine + D-Glyceraldehyde 3-phosphate + D-Ribulose 5-phosphate => 3 H2O + Orthophosphate + Pyridoxal phosphate + L-Glutamate + H+  (cytosol)
   Genes: Athe_1908 and Athe_1909

Genes: Athe_1910, Athe_2126, Athe_0655, Athe_1908, Athe_1909